Propanoate metabolism in Streptococcus sanguinis SK405
Subsystem of 888817.3 (emmamglass/ProbioticsAndWomensHealth), a genome-scale metabolic model of Streptococcus sanguinis SK405. It holds 5 reactions and 9 genes.
The model file names no subsystems; reactions are grouped by the subsystem or pathway that their identifiers have in BiGG, VMH, KEGG or MetaCyc, so a group may be only a fragment of its pathway.
The model names genes by KEGG entries, such as ssa:SSA_1221. These are probably homologs, not this organism's own genes.

1. 2-Hydroxybutyrate:NAD+ oxidoreductase, EC 1.1.1.27
   2-Hydroxybutyrate + NAD ⇌ NADH + H+ + 2-Oxobutyrate  (cytosol)
   Genes: ssa:SSA_1221

2. 2-Oxobutanoate formate lyase, EC 2.3.1.-, 2.3.1.54
   CoA + 2-Oxobutyrate ⇌ Formate + Propionyl-CoA  (cytosol)
   Genes: ssa:SSA_0285 or ssa:SSA_0342

3. PTAALT-RXN, EC 2.3.1.-, 2.3.1.222, 2.3.1.8
   Propionyl-CoA + Phosphate ⇌ Propionyl phosphate + CoA  (cytosol)
   Genes: rtg:NCTC13098_06494 or sip:N597_05090 or ssa:SSA_1207

4. ATP:propanoate phosphotransferase, EC 2.7.2.1, 2.7.2.15
   Propionate + ATP ⇌ ADP + Propionyl phosphate  (cytosol)
   Genes: ssa:SSA_0192 or achr:C2U31_11105

5. Propane-1,3-diol:NAD+ 1-oxidoreductase, EC 1.1.1.1, 1.1.1.202
   Propanal + NADH + H+ ⇌ Optal + NAD  (cytosol)
   Genes: sip:N597_05155